OCT_reduced_model_CF_WT_P2_Bio143 (LewisLabUCSD/iCHO3K): FATTY ACID METABOLISM (part 5 of 6)
Organism: an organism or community that the file does not name
1064 reactions and 115 genes.

- 3(s)-hydroxy-13cis-docosenoyl-coa ⇌ h2o + trans,cis-2,13-docosadienoyl-coa in the endoplasmic reticulum. Hydroxy-Acyl-CoA Dehydrogenase (n-C22:1CoA), encoded by Ehhadh.
- H+ + NADPH + trans,cis-2,13-docosadienoyl-coa ⇌ NADP+ + Docosenoyl-CoA in the endoplasmic reticulum. RE3232, encoded by Tecr.
- H+ + Docosenoyl-CoA + malonyl-coa → co2 + CoA + 3-oxo-docosa-7,10,13,16-all-cis-tetraenoyl-coa in the endoplasmic reticulum. fatty-acyl-CoA elongase (n-C24:1CoA), encoded by Elovl1.
- H+ + NADPH + 3-oxo-docosa-7,10,13,16-all-cis-tetraenoyl-coa ⇌ NADP+ + (3R,15Z)-3-hydroxytetracosenoyl-CoA(4-) in the endoplasmic reticulum. Hydroxysteroid 17-Beta Dehydrogenase 2 (n-C24:1CoA), encoded by Hsd17b12.
- (3R,15Z)-3-hydroxytetracosenoyl-CoA(4-) ⇌ h2o + trans,cis-2,15-tetracosadienoyl-coa in the endoplasmic reticulum. Hydroxy-Acyl-CoA Dehydrogenase (n-C24:1CoA), encoded by Hacd3 or Hacd2 or Hacd1 or Hacd4.
- H+ + NADPH + trans,cis-2,15-tetracosadienoyl-coa ⇌ NADP+ + nervonyl coenzyme a in the endoplasmic reticulum. RE3236, encoded by Tecr.
- CoA + nervonic acid + atp c10h12n5o13p3 ⇌ amp c10h12n5o7p + nervonyl coenzyme a + diphosphate in the endoplasmic reticulum. Long-Chain-Fatty-Acid Coenzyme A Ligase, encoded by Acsl4 or Acsbg1 or Acsl3 or Acsbg2 or Slc27a2 or Acsl1 or Acsl6 or Acsl5.
- CoA + 13-docosenoate + atp c10h12n5o13p3 ⇌ amp c10h12n5o7p + Docosenoyl-CoA + diphosphate in the endoplasmic reticulum. Long-Chain-Fatty-Acid Coenzyme A Ligase, encoded by Acsl4 or Acsbg1 or Acsl3 or Acsbg2 or Slc27a2 or Acsl1 or Acsl6 or Acsl5.
- H+ + Docosenoyl-CoA + malonyl-coa → co2 + CoA + 3-oxo-cis-15-tetracosaenoyl-coa in the endoplasmic reticulum. RE3226, encoded by Elovl1 or Elovl2 or Elovl3 or Elovl4 or Elovl5 or LOC100763438 or Elovl7.
- H+ + NADPH + 3-oxo-cis-15-tetracosaenoyl-coa ⇌ NADP+ + 3(s)-hydroxy-cis-15-tetracosaenoyl-coa in the endoplasmic reticulum. RE3234, no gene assigned.
- 3(s)-hydroxy-cis-15-tetracosaenoyl-coa ⇌ h2o + 2e,7z,10z,13z,16z-docosapentaenoyl-coa in the endoplasmic reticulum. Hydroxy-Acyl-CoA Dehydrogenase (n-C22:4CoA), encoded by Hacd3 or Hacd2 or Hacd1 or Hacd4.
- 3(s)-hydroxy-docosa-7,10,13,16-all-cis-tetraenoyl-coa ⇌ h2o + 2e,7z,10z,13z,16z-docosapentaenoyl-coa in the endoplasmic reticulum. RE3153R, encoded by Ehhadh.
- H+ + NADPH + 2e,7z,10z,13z,16z-docosapentaenoyl-coa ⇌ NADP+ + adrenyl coenzyme a in the endoplasmic reticulum. Trans-2,3-Enoyl-CoA Reductase (n-C22:4CoA), encoded by Tecr or Tecrl.
- H+ + adrenyl coenzyme a + malonyl-coa → co2 + CoA + 3-oxo-tetracosa-9,12,15,18-all-cis-tetraenoyl-coa in the endoplasmic reticulum. fatty-acyl-CoA elongase (n-C24:4CoA), encoded by Elovl1 or Elovl7 or Elovl5 or Elovl4 or Elovl3 or Elovl2 or LOC100763438.
- H+ + NADPH + 3-oxo-tetracosa-9,12,15,18-all-cis-tetraenoyl-coa ⇌ NADP+ + 3(s)-hydroxy-tetracosa-12,15,18,21-all-cis-tetraenoyl-coa in the endoplasmic reticulum. Hydroxysteroid 17-Beta Dehydrogenase 2 (n-C24:4CoA), no gene assigned.
- 3(s)-hydroxy-tetracosa-12,15,18,21-all-cis-tetraenoyl-coa ⇌ h2o + 2-trans-9,12,15,18-all-cis-tetracosapentaenoyl-coa in the endoplasmic reticulum. Hydroxy-Acyl-CoA Dehydrogenase (n-C24:4CoA), encoded by Ehhadh.
- H+ + NADPH + 2-trans-9,12,15,18-all-cis-tetracosapentaenoyl-coa ⇌ NADP+ + tetracosatetraenoyl coenzyme a in the endoplasmic reticulum. Trans-2,3-Enoyl-CoA Reductase (n-C24:4CoA), encoded by Tecr or Tecrl.
- o2 + 2 H+ + tetracosatetraenoyl coenzyme a + 2 ferrocytochrome b5 → 2 h2o + tetracosapentaenoyl coenzyme a, n-6 + 2 ferricytochrome b5 in the endoplasmic reticulum. fatty acyl-CoA desaturase (n-C24:4CoA -> n-C24:5CoA), encoded by Fads2 or Fads3.
- CoA + 6z,9z,12z,15z,18z-tetracosapentaenoic acid + atp c10h12n5o13p3 ⇌ amp c10h12n5o7p + tetracosapentaenoyl coenzyme a, n-6 + diphosphate in the endoplasmic reticulum. Long-Chain-Fatty-Acid- Coenzyme A Ligase, encoded by Slc27a2 or Acsl4 or Acsl3 or Acsl1 or Acsl5 or Acsl6.
- CoA + 9z,12z,15z,18z-tetracosatetraenoic acid + atp c10h12n5o13p3 ⇌ amp c10h12n5o7p + tetracosatetraenoyl coenzyme a + diphosphate in the endoplasmic reticulum. Long-Chain-Fatty-Acid Coenzyme A Ligase, encoded by Acsl4 or Acsbg1 or Acsl3 or Acsbg2 or Slc27a2 or Acsl1 or Acsl6 or Acsl5.
- H+ + NADPH + 3-oxo-tetracosa-12,15,18,21-all-cis-tetraenoyl-coa ⇌ NADP+ + 3(s)-hydroxy-tetracosa-12,15,18,21-all-cis-tetraenoyl-coa in the endoplasmic reticulum. RE3175R, encoded by Tecr.
- CoA + adrenic acid + atp c10h12n5o13p3 ⇌ amp c10h12n5o7p + adrenyl coenzyme a + diphosphate in the endoplasmic reticulum. Long-Chain-Fatty-Acid Coenzyme A Ligase, encoded by Acsl4 or Acsbg1 or Acsl3 or Acsbg2 or Slc27a2 or Acsl1 or Acsl6 or Acsl5.
- H+ + NADPH + trans,cis-2,11-eicosadienoyl-coa ⇌ NADP+ + 11-cis-eicosenoyl-coa in the endoplasmic reticulum. RE3229, encoded by Tecr.
- CoA + 13z-eicosenoic acid + atp c10h12n5o13p3 ⇌ amp c10h12n5o7p + 13z-eicosenoyl coenzyme a + diphosphate in the endoplasmic reticulum. Long-Chain-Fatty-Acid Coenzyme A Ligase, encoded by Acsl4 or Acsbg1 or Acsl3 or Acsbg2 or Slc27a2 or Acsl1 or Acsl6 or Acsl5.
- CoA + 9z-eicosenoic acid + atp c10h12n5o13p3 ⇌ amp c10h12n5o7p + 9z-eicosenoyl coenzyme a + diphosphate in the endoplasmic reticulum. Long-Chain-Fatty-Acid Coenzyme A Ligase, encoded by Acsl4 or Acsbg1 or Acsl3 or Acsbg2 or Slc27a2 or Acsl1 or Acsl6 or Acsl5.
- CoA + 8z,11z-eicosadienoic acid + atp c10h12n5o13p3 ⇌ amp c10h12n5o7p + 8z,11z-eicosadienoyl coenzyme a + diphosphate in the endoplasmic reticulum. Long-Chain-Fatty-Acid Coenzyme A Ligase, encoded by Acsl4 or Acsbg1 or Acsl3 or Acsbg2 or Slc27a2 or Acsl1 or Acsl6 or Acsl5.
- CoA + 5z,8z,11z-eicosatrienoic acid + atp c10h12n5o13p3 ⇌ H+ + amp c10h12n5o7p + 5z,8z,11z-eicosatrienoyl coenzyme a + diphosphate in the endoplasmic reticulum. Long-Chain-Fatty-Acid Coenzyme A Ligase, encoded by Acsl4 or Acsbg1 or Acsl3 or Acsbg2 or Slc27a2 or Acsl1 or Acsl6 or Acsl5.
- CoA + heneicosanoic acid + atp c10h12n5o13p3 ⇌ amp c10h12n5o7p + heneicosanoyl coenzyme a + diphosphate in the endoplasmic reticulum. Long-Chain-Fatty-Acid Coenzyme A Ligase, encoded by Acsl4 or Acsbg1 or Acsl3 or Acsbg2 or Slc27a2 or Acsl1 or Acsl6 or Acsl5.
- CoA + 11z-docosenoic acid + atp c10h12n5o13p3 ⇌ amp c10h12n5o7p + 11z-docosenoyl coenzyme a + diphosphate in the endoplasmic reticulum. Long-Chain-Fatty-Acid Coenzyme A Ligase, encoded by Acsl4 or Acsbg1 or Acsl3 or Acsbg2 or Slc27a2 or Acsl1 or Acsl6 or Acsl5.
- CoA + tricosanoic acid + atp c10h12n5o13p3 ⇌ amp c10h12n5o7p + tricosanoyl coenzyme a + diphosphate in the endoplasmic reticulum. Long-Chain-Fatty-Acid Coenzyme A Ligase, encoded by Acsl4 or Acsbg1 or Acsl3 or Acsbg2 or Slc27a2 or Acsl1 or Acsl6 or Acsl5.
- CoA + 17z-hexacosenoic acid + atp c10h12n5o13p3 ⇌ amp c10h12n5o7p + 17z-hexacosenoyl coenzyme a + diphosphate in the endoplasmic reticulum. Long-Chain-Fatty-Acid Coenzyme A Ligase, encoded by Acsl4 or Acsbg1 or Acsl3 or Acsbg2 or Slc27a2 or Acsl1 or Acsl6 or Acsl5.
- CoA + stearidonic acid c18:4, n-3 + atp c10h12n5o13p3 ⇌ amp c10h12n5o7p + stearidonyl coenzyme a + diphosphate in the endoplasmic reticulum. Long-Chain-Fatty-Acid Coenzyme A Ligase, encoded by Acsl4 or Acsbg1 or Acsl3 or Acsbg2 or Slc27a2 or Acsl1 or Acsl6 or Acsl5.
- H+ + stearidonyl coenzyme a + malonyl-coa → co2 + CoA + 3-oxo-eicosa-8,11,14,17-all-cis-tetraenoyl-coa in the endoplasmic reticulum. fatty-acyl-CoA elongase (n-C20:4CoA), encoded by Elovl5.
- H+ + NADPH + 3-oxo-eicosa-8,11,14,17-all-cis-tetraenoyl-coa ⇌ NADP+ + 3(s)-hydroxy-all-cis-8,11,14,17-eicosatetraenoyl-coa in the endoplasmic reticulum. Hydroxysteroid 17-Beta Dehydrogenase 2 (n-C20:4CoA), encoded by Hsd17b12.
- 3(s)-hydroxy-all-cis-8,11,14,17-eicosatetraenoyl-coa ⇌ h2o + eicosa-2e,8z,11z,14z,17z-pentaenoyl-coa in the endoplasmic reticulum. Hydroxy-Acyl-CoA Dehydrogenase (n-C20:4CoA), encoded by Hacd3 or Hacd2 or Hacd1 or Hacd4.
- H+ + NADPH + eicosa-2e,8z,11z,14z,17z-pentaenoyl-coa ⇌ NADP+ + eicosatetranoyl coenzyme a in the endoplasmic reticulum. RE3106R, encoded by Tecr.
- o2 + 2 H+ + eicosatetranoyl coenzyme a + 2 ferrocytochrome b5 → 2 h2o + timnodonyl coenzyme a + 2 ferricytochrome b5 in the endoplasmic reticulum. fatty acyl-CoA desaturase (n-C20:4CoA -> n-C20:5CoA), encoded by LOC100773095.
- H+ + timnodonyl coenzyme a + malonyl-coa → co2 + CoA + 3-oxo-docosa-7,10,13,16,19-all-cis-pentaenoyl-coa in the endoplasmic reticulum. fatty-acyl-CoA elongase (n-C22:5CoA), encoded by Elovl5 or Elovl2.
- H+ + NADPH + 3-oxo-docosa-7,10,13,16,19-all-cis-pentaenoyl-coa ⇌ NADP+ + 3(s)-hydroxy-docosa-7,10,13,16,19-all-cis-pentaenoyl-coa in the endoplasmic reticulum. Hydroxysteroid 17-Beta Dehydrogenase 2 (n-C22:5CoA), encoded by Hsd17b12.
- 3(s)-hydroxy-docosa-7,10,13,16,19-all-cis-pentaenoyl-coa ⇌ h2o + 2-trans-7,10,13,16,19-all-cis-docosahexaenoyl-coa in the endoplasmic reticulum. Hydroxy-Acyl-CoA Dehydrogenase (n-C22:5CoA), encoded by Hacd3 or Hacd2 or Hacd1 or Hacd4.
- H+ + NADPH + 2-trans-7,10,13,16,19-all-cis-docosahexaenoyl-coa ⇌ NADP+ + clupanodonyl coa in the endoplasmic reticulum. RE3119R, encoded by Tecr.
- H+ + clupanodonyl coa + malonyl-coa → co2 + CoA + 3-oxo-(9z,12z,15z,18z,21z)-tetracosapentaenoyl-coa in the endoplasmic reticulum. fatty-acyl-CoA elongase (n-C24:5CoA), encoded by Elovl2.
- H+ + NADPH + 3-oxo-(9z,12z,15z,18z,21z)-tetracosapentaenoyl-coa ⇌ NADP+ + 3r-hydroxy-(9z,12z,15z,18z,21z)-tetracosapentaenoyl-coa in the endoplasmic reticulum. Hydroxysteroid 17-Beta Dehydrogenase 2 (n-C24:5CoA), encoded by Hsd17b12.
- 3r-hydroxy-(9z,12z,15z,18z,21z)-tetracosapentaenoyl-coa ⇌ h2o + (2e,9z,12z,15z,18z,21z)-tetracosahexaenoyl-coa in the endoplasmic reticulum. Hydroxy-Acyl-CoA Dehydrogenase (n-C24:5CoA), encoded by Hacd3 or Hacd2 or Hacd1 or Hacd4.
- H+ + NADPH + (2e,9z,12z,15z,18z,21z)-tetracosahexaenoyl-coa ⇌ NADP+ + tetracosapentaenoyl coenzyme a, n-3 in the endoplasmic reticulum. Trans-2,3-Enoyl-CoA Reductase (n-C24:5CoA), encoded by Tecr or Tecrl.
- o2 + 2 H+ + tetracosapentaenoyl coenzyme a, n-3 + 2 ferrocytochrome b5 → 2 h2o + tetracosahexaenoyl coenzyme a + 2 ferricytochrome b5 in the endoplasmic reticulum. fatty acyl-CoA desaturase (n-C24:5CoA -> n-C24:6CoA), encoded by Fads2 or Fads3.
- CoA + 6z,9z,12z,15z,18z,21z-tetracosahexaenoic acid + atp c10h12n5o13p3 ⇌ amp c10h12n5o7p + tetracosahexaenoyl coenzyme a + diphosphate in the endoplasmic reticulum. Long-Chain-Fatty-Acid- Coenzyme A Ligase, encoded by Slc27a2 or Acsl4 or Acsl3 or Acsl1 or Acsl5 or Acsl6.
- CoA + 9z,12z,15z,18z,21z-tetracosapentaenoic acid + atp c10h12n5o13p3 ⇌ amp c10h12n5o7p + tetracosapentaenoyl coenzyme a, n-3 + diphosphate in the endoplasmic reticulum. Long-Chain-Fatty-Acid Coenzyme A Ligase, encoded by Acsl4 or Acsbg1 or Acsl3 or Acsbg2 or Slc27a2 or Acsl1 or Acsl6 or Acsl5.
- CoA + docosapentaenoic acid + atp c10h12n5o13p3 ⇌ amp c10h12n5o7p + clupanodonyl coa + diphosphate in the endoplasmic reticulum. Long-Chain-Fatty-Acid Coenzyme A Ligase, encoded by Acsl4 or Acsbg1 or Acsl3 or Acsbg2 or Slc27a2 or Acsl1 or Acsl6 or Acsl5.
- CoA + 5,8,11,14,17-eicosapentenoic acid + atp c10h12n5o13p3 ⇌ amp c10h12n5o7p + timnodonyl coenzyme a + diphosphate in the endoplasmic reticulum. Long-Chain-Fatty-Acid- Coenzyme A Ligase, encoded by Acsl3.
- CoA + omega-3-arachidonic acid + atp c10h12n5o13p3 ⇌ amp c10h12n5o7p + eicosatetranoyl coenzyme a + diphosphate in the endoplasmic reticulum. Long-Chain-Fatty-Acid Coenzyme A Ligase, encoded by Acsl4 or Acsbg1 or Acsl3 or Acsbg2 or Slc27a2 or Acsl1 or Acsl6 or Acsl5.
- H+ + eicosatetranoyl coenzyme a + malonyl-coa → co2 + CoA + 3-oxo-docosa-10,13,16,19-all-cis-tetraenoyl coenzyme a in the endoplasmic reticulum. RE3170R, encoded by Elovl1 or Elovl2 or Elovl3 or Elovl4 or Elovl5 or LOC100763438 or Elovl7.
- H+ + NADPH + 3-oxo-docosa-10,13,16,19-all-cis-tetraenoyl coenzyme a ⇌ NADP+ + 3(s)-hydroxy-docosa-10,13,16,19-all-cis-tetraenoyl coenzyme a in the endoplasmic reticulum. RE3171R, encoded by Tecr.
- 3(s)-hydroxy-docosa-10,13,16,19-all-cis-tetraenoyl coenzyme a ⇌ h2o + trans,cis,cis,cis,cis-2,10,13,16,19-docosapentaenoyl coenzyme a in the endoplasmic reticulum. RE3172R, encoded by Ehhadh.
- H+ + NADPH + trans,cis,cis,cis,cis-2,10,13,16,19-docosapentaenoyl coenzyme a ⇌ NADP+ + 10z,13z,16z,19z-docosatetraenoyl coenzyme a in the endoplasmic reticulum. RE3169R, encoded by Tecr.
- H+ + 10z,13z,16z,19z-docosatetraenoyl coenzyme a + malonyl-coa → co2 + CoA + 3-oxo-tetracosa-12,15,18,21-all-cis-tetraenoyl-coa in the endoplasmic reticulum. RE3174R, encoded by Elovl1 or Elovl2 or Elovl3 or Elovl4 or Elovl5 or LOC100763438 or Elovl7.
- CoA + cervonic acid, c22:6 n-3 + atp c10h12n5o13p3 ⇌ amp c10h12n5o7p + cervonyl coenzyme a + diphosphate in the endoplasmic reticulum. Long-Chain-Fatty-Acid Coenzyme A Ligase, encoded by Acsl4 or Acsbg1 or Acsl3 or Acsbg2 or Slc27a2 or Acsl1 or Acsl6 or Acsl5.
- CoA + 11z,14z,17z-eicosatrienoic acid + atp c10h12n5o13p3 ⇌ amp c10h12n5o7p + 11z,14z,17z-eicosatrienoyl coenzyme a + diphosphate in the endoplasmic reticulum. Long-Chain-Fatty-Acid Coenzyme A Ligase, encoded by Acsl4 or Acsbg1 or Acsl3 or Acsbg2 or Slc27a2 or Acsl1 or Acsl6 or Acsl5.
- CoA + 13z,16z,19z-docosatrienoic acid + atp c10h12n5o13p3 ⇌ amp c10h12n5o7p + 13z,16z,19z-docosatrienoyl coenzyme a + diphosphate in the endoplasmic reticulum. Long-Chain-Fatty-Acid Coenzyme A Ligase, encoded by Acsl4 or Acsbg1 or Acsl3 or Acsbg2 or Slc27a2 or Acsl1 or Acsl6 or Acsl5.
- CoA + dihomo-gamma-linolenic acid (n-6) + atp c10h12n5o13p3 ⇌ amp c10h12n5o7p + dihomo-gamma-linolenyl coenzyme a + diphosphate in the endoplasmic reticulum. Long-Chain-Fatty-Acid Coenzyme A Ligase, encoded by Acsl4 or Acsbg1 or Acsl3 or Acsbg2 or Slc27a2 or Acsl1 or Acsl6 or Acsl5.
- o2 + 2 H+ + dihomo-gamma-linolenyl coenzyme a + 2 ferrocytochrome b5 → 2 h2o + c20:4-coa + 2 ferricytochrome b5 in the endoplasmic reticulum. fatty acyl-CoA desaturase (n-C20:3CoA -> n-C20:4CoA), encoded by LOC100773095.
- H+ + c20:4-coa + malonyl-coa → co2 + CoA + 3-oxo-cis-15-tetracosaenoyl-coa in the endoplasmic reticulum. fatty-acyl-CoA elongase (n-C22:4CoA), encoded by Elovl5 or Elovl2.
- H+ + c20:4-coa + malonyl-coa → co2 + CoA + (7Z,10Z,13Z,16Z)-3-oxodocosatetraenoyl-CoA(4-) in the endoplasmic reticulum. RE3151R, encoded by Elovl1 or Elovl2 or Elovl3 or Elovl4 or Elovl5 or LOC100763438 or Elovl7.
- H+ + NADPH + (7Z,10Z,13Z,16Z)-3-oxodocosatetraenoyl-CoA(4-) ⇌ NADP+ + 3(s)-hydroxy-docosa-7,10,13,16-all-cis-tetraenoyl-coa in the endoplasmic reticulum. RE3152R, encoded by Tecr.
- H+ + NADPH + (2E,8Z,11Z,14Z)-icosatetraenoyl-CoA(4-) ⇌ NADP+ + dihomo-gamma-linolenyl coenzyme a in the endoplasmic reticulum. RE3104, encoded by Tecr.
- H+ + dihomo-gamma-linolenyl coenzyme a + malonyl-coa → co2 + CoA + 3-oxo-docosa-cis,cis,cis-10,13,16-trienoyl coenzyme a in the endoplasmic reticulum. RE3165R, encoded by Elovl1 or Elovl2 or Elovl3 or Elovl4 or Elovl5 or LOC100763438 or Elovl7.
- H+ + NADPH + 3-oxo-docosa-cis,cis,cis-10,13,16-trienoyl coenzyme a ⇌ NADP+ + 3(s)-hydroxy-10,13,16-all-cis-docosatrienoyl coenzyme a in the endoplasmic reticulum. RE3166R, encoded by Tecr.
- 3(s)-hydroxy-10,13,16-all-cis-docosatrienoyl coenzyme a ⇌ h2o + trans,cis,cis,cis-2,10,13,16-docosatetraenoyl coenzyme a in the endoplasmic reticulum. RE3167R, encoded by Ehhadh.
- H+ + NADPH + trans,cis,cis,cis-2,10,13,16-docosatetraenoyl coenzyme a ⇌ NADP+ + 10z,13z,16z-docosatrienoyl coenzyme a in the endoplasmic reticulum. RE3168R, encoded by Tecr.
- CoA + (4z,7z,10z,13z,16z)-docosa-4,7,10,13,16-pentaenoic acid + atp c10h12n5o13p3 ⇌ amp c10h12n5o7p + docosa-4,7,10,13,16-pentaenoyl coenzyme a + diphosphate in the endoplasmic reticulum. Long-Chain-Fatty-Acid Coenzyme A Ligase, encoded by Acsl4 or Acsbg1 or Acsl3 or Acsbg2 or Slc27a2 or Acsl1 or Acsl6 or Acsl5.
- CoA + 11z,14z-eicosadienoic acid + atp c10h12n5o13p3 ⇌ amp c10h12n5o7p + (11z,14z)-icosadienoyl coenzyme a + diphosphate in the endoplasmic reticulum. Long-Chain-Fatty-Acid Coenzyme A Ligase, encoded by Acsl4 or Acsbg1 or Acsl3 or Acsbg2 or Slc27a2 or Acsl1 or Acsl6 or Acsl5.
- CoA + 13z,16z-docosadienoic acid + atp c10h12n5o13p3 ⇌ amp c10h12n5o7p + 13z,16z-docosadienoyl coenzyme a + diphosphate in the endoplasmic reticulum. Long-Chain-Fatty-Acid Coenzyme A Ligase, encoded by Acsl4 or Acsbg1 or Acsl3 or Acsbg2 or Slc27a2 or Acsl1 or Acsl6 or Acsl5.
- FAD + docosanoyl coenzyme a → FADH2 + (2e)-docosenoyl coenzyme a in the mitochondrion. Medium-Chain Acyl Coenzyme A Dehydrogenase, encoded by Acadvl or Acadl or Acadm or Acad9.
- h2o + (2e)-docosenoyl coenzyme a → 3-hydroxydocosanoyl coenzyme a in the mitochondrion. Enoyl Coenzyme A Hydratase, encoded by Hadha or Echs1.
- NAD+ + 3-hydroxydocosanoyl coenzyme a → H+ + NADH + 3-oxodocosanoyl coenzyme a in the mitochondrion. 3-Hydroxyacyl Coenzyme A Dehydrogenase, encoded by Hsd17b10 or Hadha or Hadh.
- CoA + 3-oxodocosanoyl coenzyme a → acetyl-coa + arachidyl coenzyme a in the mitochondrion. Acetyl Coenzyme A C-Acyltransferase, encoded by Hadha or Hadhb or Acaa2.
- h2o + CoA + NAD+ + FAD + arachidyl coenzyme a → acetyl-coa + H+ + NADH + FADH2 + stearoyl-coa (n-c18:0coa) in the mitochondrion. Beta oxidation of long chain fatty acid, encoded by Acadm or Acadl or (Acadvl and Hadha and Hadhb and Decr1 and Eci1) or LOC100773350 or Eci2.
- h2o + CoA + NAD+ + FAD + stearoyl-coa (n-c18:0coa) → acetyl-coa + H+ + NADH + FADH2 + palmitoyl-coa (n-c16:0coa) in the mitochondrion. Beta oxidation of long chain fatty acid, encoded by Acadl and (Echs1 or Hadh or Hadha) and (Acaa2 or Hadhb).
- h2o + FAD + palmitoyl-coa (n-c16:0coa) → FADH2 + 3-hydroxyhexadecanoylcoa in the mitochondrion. Fatty Acid Beta Oxidation (C16->C16Oh), Mitochondrial, encoded by Acadvl and Hadha.
- NAD+ + 3-hydroxyhexadecanoylcoa → H+ + NADH + 3-oxohexadecanoyl-coa in the mitochondrion. (S)-3-Hydroxyhexadecanoyl-CoA:NAD+ oxidoreductase Fatty acid elongation in mitochondria / Fatty acid metabolism EC:1.1.1.211 EC:1.1.1.35, encoded by Hadha or Ehhadh or Hadh.
- FAD + palmitoyl-coa (n-c16:0coa) → FADH2 + trans-hexadec-2-enoyl-coa in the mitochondrion. Palmitoyl Coenzyme A:Oxygen 2-Oxidoreductase, encoded by Acadm or Acadl or Acadvl or Acad9.
- h2o + FAD + stearoyl-coa (n-c18:0coa) → FADH2 + 3-hydroxyoctadecanoyl-coa(4-) in the mitochondrion. Fatty Acid Beta Oxidation (C18->C18Oh), Mitochondrial, encoded by (Acadl or Acadvl) and Hadha.
- h2o + trans-octadec-2-enoyl-coa ⇌ 3-hydroxyoctadecanoyl-coa(4-) in the mitochondrion. 3-hydroxyacyl-CoA dehydratase (n-C18:0), encoded by Hadha.
- NAD+ + 3-hydroxyoctadecanoyl-coa(4-) → H+ + NADH + 3-oxooctadecanoyl-coa(4-) in the mitochondrion. 3-hydroxyacyl-CoA dehydrogenase (n-C18:0), encoded by Hadha or Hadh.
- CoA + 3-oxooctadecanoyl-coa(4-) → acetyl-coa + palmitoyl-coa (n-c16:0coa) in the mitochondrion. acetyl-CoA C-acyltransferase (n-C18:0), encoded by Acaa2 or Hadhb.
- FAD + stearoyl-coa (n-c18:0coa) → FADH2 + trans-octadec-2-enoyl-coa in the mitochondrion. acyl-CoA dehydrogenase (n-C18:0), encoded by Acadm or Acadl or Acadvl or Acad9.
- h2o + CoA + NAD+ + FAD + trans-octadec-2-enoyl-coa → acetyl-coa + H+ + NADH + FADH2 + 7e-hexadecenoyl coenzyme a in the mitochondrion. Beta oxidation fatty acid, encoded by (Acadl or Acadvl) and Hadha and Hadhb.
- h2o + CoA + NAD+ + FAD + 7e-hexadecenoyl coenzyme a → acetyl-coa + H+ + NADH + FADH2 + (5E)-tetradecenoyl-CoA in the mitochondrion. Beta oxidation fatty acid, encoded by (Acadvl or Acadl) and Hadha and Hadhb.
- h2o + CoA + NAD+ + FAD + (5E)-tetradecenoyl-CoA → acetyl-coa + H+ + NADH + FADH2 + (3e)c12:1 fatty acyl-coa, derived from c18:1 in the mitochondrion. Beta oxidation fatty acid, encoded by Acadl and Hadha and Hadhb.
- h2o + CoA + NAD+ + (3e)c12:1 fatty acyl-coa, derived from c18:1 → acetyl-coa + H+ + NADH + decanoyl-coa (n-c10:0coa) in the mitochondrion. Beta oxidation fatty acid, encoded by (Eci1 or LOC100773350 or Eci2) and Hadha and Hadhb.
- h2o + stearoyl-coa (n-c18:0coa) → CoA + H+ + octadecanoate (n-c18:0) in the mitochondrion. mitochondrial acyl-CoA thioesterase (C18:0) (EC 3.1.2.2), encoded by Acot7 or Acot12 or Acot9 or Acot13.
- FAD + arachidyl coenzyme a → FADH2 + trans-2-icosenoyl-CoA(4-) in the mitochondrion. acyl-CoA dehydrogenase (n-C20:0), encoded by Acadm or Acadl or Acadvl or Acad9.
- h2o + trans-2-icosenoyl-CoA(4-) ⇌ 3-hydroxyeicosanoyl-coa (4-) in the mitochondrion. 3-hydroxyacyl-CoA dehydratase (n-C20:0), encoded by Hadha.
- NAD+ + 3-hydroxyeicosanoyl-coa (4-) → H+ + NADH + 3-oxoicosanoyl-coa(4-) in the mitochondrion. 3-hydroxyacyl-CoA dehydrogenase (n-C20:0), encoded by Hadha or Hadh.
- CoA + 3-oxoicosanoyl-coa(4-) → acetyl-coa + stearoyl-coa (n-c18:0coa) in the mitochondrion. acetyl-CoA C-acyltransferase (n-C20:0), encoded by Acaa2 or Hadhb.
- h2o + arachidyl coenzyme a ⇌ CoA + H+ + arachidate in the mitochondrion. RE0577, encoded by LOC100772859 or Acot7.
- FAD + heneicosanoyl coenzyme a → FADH2 + (2e)-heneicosenoyl coenzyme a in the mitochondrion. Medium-Chain Acyl Coenzyme A Dehydrogenase, encoded by Acadvl or Acadl or Acadm or Acad9.
- h2o + (2e)-heneicosenoyl coenzyme a → 3-hydroxyheneicosanoyl coenzyme a in the mitochondrion. Enoyl Coenzyme A Hydratase, encoded by Hadha or Echs1.
- NAD+ + 3-hydroxyheneicosanoyl coenzyme a → H+ + NADH + 3-oxoheneicosanoyl coenzyme a in the mitochondrion. 3-Hydroxyacyl Coenzyme A Dehydrogenase, encoded by Hsd17b10 or Hadha or Hadh.
- CoA + 3-oxoheneicosanoyl coenzyme a → acetyl-coa + nonadecanoyl coenzyme a in the mitochondrion. Acetyl Coenzyme A C-Acyltransferase, encoded by Hadha or Hadhb or Acaa2.
- FAD + nonadecanoyl coenzyme a → FADH2 + (2e)-nonadecenoyl coenzyme a in the mitochondrion. Medium-Chain Acyl Coenzyme A Dehydrogenase, encoded by Acadvl or Acadl or Acadm or Acad9.
- h2o + (2e)-nonadecenoyl coenzyme a → 3-hydroxynonadecanoyl coenzyme a in the mitochondrion. Enoyl Coenzyme A Hydratase, encoded by Hadha or Echs1.
- NAD+ + 3-hydroxynonadecanoyl coenzyme a → H+ + NADH + 3-oxononadecanoyl coenzyme a in the mitochondrion. 3-Hydroxyacyl Coenzyme A Dehydrogenase, encoded by Hsd17b10 or Hadha or Hadh.
- CoA + 3-oxononadecanoyl coenzyme a → acetyl-coa + heptadecanoyl coa in the mitochondrion. Acetyl Coenzyme A C-Acyltransferase, encoded by Hadha or Hadhb or Acaa2.
- FAD + heptadecanoyl coa → FADH2 + (2e)-heptadecenoyl-coa in the mitochondrion. acyl-CoA dehydrogenase (n-C17:0), encoded by Acadm or Acadl or Acadvl or Acad9.
- h2o + (2e)-heptadecenoyl-coa → 3-hydroxyheptadecanoyl-coa in the mitochondrion. 3-hydroxyacyl-CoA dehydratase (n-C17:0), encoded by Hadha or Echs1.
- NAD+ + 3-hydroxyheptadecanoyl-coa → H+ + NADH + 3-oxoheptadecanoyl-coa in the mitochondrion. 3-hydroxyacyl-CoA dehydrogenase (n-C17:0), encoded by Hsd17b10 or Hadha or Hadh.
- CoA + 3-oxoheptadecanoyl-coa → acetyl-coa + pentadecanoyl coenzyme a in the mitochondrion. acetyl-CoA C-acyltransferase (n-C17:0), encoded by Acaa2 or Hadhb.
- FAD + pentadecanoyl coenzyme a → FADH2 + (2e)-pentadecenoyl coenzyme a in the mitochondrion. acyl-CoA dehydrogenase (n-C15:0), encoded by Acadm or Acadl or Acadvl or Acad9.
- h2o + (2e)-pentadecenoyl coenzyme a → 3-hydroxypentadecanoyl coenzyme a in the mitochondrion. 3-hydroxyacyl-CoA dehydratase (n-C15:0), encoded by Hadha.
- NAD+ + 3-hydroxypentadecanoyl coenzyme a → H+ + NADH + 3-oxoisopentadecanoyl-CoA(4-) in the mitochondrion. 3-hydroxyacyl-CoA dehydrogenase (n-C15:0), encoded by Hadha or Hadh.
- CoA + 3-oxoisopentadecanoyl-CoA(4-) → acetyl-coa + tridecanoyl coenzyme a in the mitochondrion. acetyl-CoA C-acyltransferase (n-C15:0), encoded by Hadha or Hadhb or Acaa2.
- FAD + tridecanoyl coenzyme a → FADH2 + (2e)-tridecenoyl-coa in the mitochondrion. acyl-CoA dehydrogenase (n-C13:0), encoded by Acadm or Acadl or Acadvl or Acad9.
- h2o + (2e)-tridecenoyl-coa → 3-hydroxytridecanoyl-coa in the mitochondrion. 3-hydroxyacyl-CoA dehydratase (n-C13:0), encoded by Hadha or Echs1.
- NAD+ + 3-hydroxytridecanoyl-coa → H+ + NADH + 3-oxotridecanoyl-coa in the mitochondrion. 3-hydroxyacyl-CoA dehydrogenase (n-C13:0), encoded by Hsd17b10 or Hadha or Hadh.
- CoA + 3-oxotridecanoyl-coa → acetyl-coa + undecanoyl coenzyme a in the mitochondrion. acetyl-CoA C-acyltransferase (n-C13:0), encoded by Hadha or Hadhb or Acaa2.
- FAD + undecanoyl coenzyme a → FADH2 + (2e)-undecenoyl-coa in the mitochondrion. acyl-CoA dehydrogenase (n-C11:0), encoded by Acadm or Acadl or Acadvl or Acad9.
- h2o + (2e)-undecenoyl-coa → 3-hydroxyundecanoyl-coa in the mitochondrion. 3-hydroxyacyl-CoA dehydratase (n-C11:0), encoded by Hadha or Echs1.
- NAD+ + 3-hydroxyundecanoyl-coa → H+ + NADH + 3-oxoundecanoyl-coa in the mitochondrion. 3-hydroxyacyl-CoA dehydrogenase (n-C11:0), encoded by Hsd17b10 or Hadha or Hadh.
- CoA + 3-oxoundecanoyl-coa → acetyl-coa + nonanoyl coenzyme a in the mitochondrion. acetyl-CoA C-acyltransferase (n-C11:0), encoded by Acaa2 or Hadhb.
- FAD + nonanoyl coenzyme a → FADH2 + (2e)-nonenoyl-coa in the mitochondrion. acyl-CoA dehydrogenase (n-C9:0), encoded by Acadm or Acadl or Acadvl or Acad9.
- h2o + (2e)-nonenoyl-coa → (3R)-hydroxynonanoyl-CoA in the mitochondrion. 3-hydroxyacyl-CoA dehydratase (n-C9:0), encoded by Hadha.
- NAD+ + (3R)-hydroxynonanoyl-CoA → H+ + NADH + 3-oxononanoyl-coa in the mitochondrion. 3-hydroxyacyl-CoA dehydrogenase (n-C9:0), encoded by Hadha or Hadh.
- CoA + 3-oxononanoyl-coa → acetyl-coa + heptanoyl coenzyme a in the mitochondrion. acetyl-CoA C-acyltransferase (n-C9:0), encoded by Acaa2 or Hadhb.
- FAD + heptanoyl coenzyme a → FADH2 + (2e)-heptenoyl-coa in the mitochondrion. acyl-CoA dehydrogenase (n-C7:0), encoded by Acadm or Acadl or Acadvl or Acad9.
- h2o + (2e)-heptenoyl-coa → 3-hydroxyheptanoyl-coa in the mitochondrion. 3-hydroxyacyl-CoA dehydratase (n-C7:0), encoded by Hadha.
- NAD+ + 3-hydroxyheptanoyl-coa → H+ + NADH + 3-oxoheptanoyl-coa in the mitochondrion. 3-hydroxyacyl-CoA dehydrogenase (n-C7:0), encoded by Hadha or Hadh.
- CoA + 3-oxoheptanoyl-coa → acetyl-coa + pentanoyl coenzyme a in the mitochondrion. acetyl-CoA C-acyltransferase (n-C7:0), encoded by Acaa2 or Hadhb.
- FAD + pentanoyl coenzyme a → FADH2 + (2e)-pentenoyl-coa in the mitochondrion. acyl-CoA dehydrogenase (n-C5:0), encoded by Acadm or Acadl or Acadvl or Acad9.
- h2o + (2e)-pentenoyl-coa → (S)-3-hydroxypentanoyl-CoA in the mitochondrion. 3-hydroxyacyl-CoA dehydratase (n-C5:0), encoded by Hadha.
- NAD+ + (S)-3-hydroxypentanoyl-CoA → H+ + NADH + 3-oxopentanoyl-coa in the mitochondrion. 3-hydroxyacyl-CoA dehydrogenase (n-C5:0), encoded by Hadha or Hadh.
- CoA + 3-oxopentanoyl-coa → acetyl-coa + propanoyl-coa in the mitochondrion. acetyl-CoA C-acyltransferase (n-C5:0), encoded by Acaa2 or Hadhb.
- h2o + CoA + NAD+ + FAD + heptadecanoyl coa → acetyl-coa + H+ + NADH + FADH2 + pentadecanoyl coenzyme a in the mitochondrion. Beta oxidation of long chain fatty acid (odd chain), encoded by (Acadl or Acadvl or Acad9) and Hadha and Hadhb.
- FAD + heptadecanoyl coa → FADH2 + trans-2-heptadecenoyl-CoA(4-) in the mitochondrion. Dehydrogenation of Heptadecanoyl Coa, encoded by Acadl.
- h2o + trans-2-heptadecenoyl-CoA(4-) → CoA + H+ + trans-delta-2-heptadecanoic acid in the mitochondrion. Hydrolysis of Heptadecenoyl Coa, encoded by LOC100753522 or Acot7 or LOC100761464 or Acot13.
- FAD + Docosenoyl-CoA → FADH2 + trans,cis-2,13-docosadienoyl coenzyme a in the mitochondrion. Medium-Chain Acyl Coenzyme A Dehydrogenase, encoded by Acadvl or Acadl or Acadm or Acad9.
- h2o + trans,cis-2,13-docosadienoyl coenzyme a → 3(s)-hydroxy-13cis-docosenoyl coenzyme a in the mitochondrion. Enoyl Coenzyme A Hydratase, encoded by Hadha or Echs1.
- NAD+ + 3(s)-hydroxy-13cis-docosenoyl coenzyme a → H+ + NADH + 3-oxo-13cis-docosenoyl-coa in the mitochondrion. 3-Hydroxyacyl Coenzyme A Dehydrogenase, encoded by Hsd17b10 or Hadha or Hadh.
- CoA + 3-oxo-13cis-docosenoyl-coa → acetyl-coa + 11z-eicosenoyl coenzyme a in the mitochondrion. Acetyl Coenzyme A C-Acyltransferase, encoded by Hadha or Hadhb or Acaa2.
- FAD + 11z-eicosenoyl coenzyme a → FADH2 + trans,cis-2,11-eicosadienoyl coenzyme a in the mitochondrion. Medium-Chain Acyl Coenzyme A Dehydrogenase, encoded by Acadvl or Acadl or Acadm or Acad9.
- h2o + trans,cis-2,11-eicosadienoyl coenzyme a → 3(s)-hydroxy-11-cis-eicosenoyl coenzyme a in the mitochondrion. Enoyl Coenzyme A Hydratase, encoded by Hadha or Echs1.
- NAD+ + 3(s)-hydroxy-11-cis-eicosenoyl coenzyme a → H+ + NADH + (11Z)-3-oxoicosa-11-enoyl-CoA in the mitochondrion. 3-Hydroxyacyl Coenzyme A Dehydrogenase, encoded by Hsd17b10 or Hadha or Hadh.
- CoA + (11Z)-3-oxoicosa-11-enoyl-CoA → acetyl-coa + octadecenoyl-coa (n-c18:1coa) in the mitochondrion. Acetyl Coenzyme A C-Acyltransferase, encoded by Hadha or Hadhb or Acaa2.
- h2o + CoA + NAD+ + FAD + octadecenoyl-coa (n-c18:1coa) → acetyl-coa + H+ + NADH + FADH2 + 7z-hexadecenoyl coenzyme a in the mitochondrion. Beta oxidation fatty acid, encoded by (Acadl or Acadvl) and Hadha and Hadhb.
- FAD + octadecenoyl-coa (n-c18:1coa) → FADH2 + (2E,9Z)-octadecadienoyl-CoA(4-) in the mitochondrion. Long-Chain-Acyl Coenzyme A Dehydrogenase, encoded by Acadl or Acad9.
- FAD + 13z-eicosenoyl coenzyme a → FADH2 + trans,cis-2,13-eicosadienoyl coenzyme a in the mitochondrion. Medium-Chain Acyl Coenzyme A Dehydrogenase, encoded by Acadvl or Acadl or Acadm or Acad9.
- h2o + trans,cis-2,13-eicosadienoyl coenzyme a → 3(s)-hydroxy-13-cis-eicosenoyl coenzyme a in the mitochondrion. Enoyl Coenzyme A Hydratase, encoded by Hadha or Echs1.
- NAD+ + 3(s)-hydroxy-13-cis-eicosenoyl coenzyme a → H+ + NADH + (13Z)-3-oxoicosenoyl-CoA(4-) in the mitochondrion. 3-Hydroxyacyl Coenzyme A Dehydrogenase, encoded by Hsd17b10 or Hadha or Hadh.
- CoA + (13Z)-3-oxoicosenoyl-CoA(4-) → acetyl-coa + cis-vaccenoyl CoA in the mitochondrion. Acetyl Coenzyme A C-Acyltransferase, encoded by Hadha or Hadhb or Acaa2.
- o2 + 17z-hexacosenoyl coenzyme a → hydrogen peroxide + trans,cis-2,17-hexacosadienoyl coenzyme a in the peroxisome. Acyl Coenzyme A Oxidase, encoded by Acox3 or Acox1.
- h2o + trans,cis-2,17-hexacosadienoyl coenzyme a → 3(s)-hydroxy-hexacosenoyl coenzyme a in the peroxisome. Enoyl Coenzyme A Hydratase, encoded by Ehhadh.
- NAD+ + 3(s)-hydroxy-hexacosenoyl coenzyme a → H+ + NADH + 3-oxo-hexacosenoyl coenzyme a in the peroxisome. 3-Hydroxyacyl Coenzyme A Dehydrogenase, encoded by Ehhadh or Hsd17b4.
- CoA + 3-oxo-hexacosenoyl coenzyme a → acetyl-coa + nervonyl coenzyme a in the peroxisome. Acetyl Coenzyme A C-Acyltransferase, encoded by LOC100754813 or Myo5b.
- o2 + nervonyl coenzyme a → hydrogen peroxide + trans,cis-2,15-tetracosadienoyl-coa in the peroxisome. acyl-CoA oxidase (n-9,C24:1), encoded by Acox1.
- h2o + trans,cis-2,15-tetracosadienoyl-coa ⇌ (3R,15Z)-3-hydroxytetracosenoyl-CoA(4-) in the peroxisome. 3-hydroxyacyl-CoA dehydratase (n-9,C24:1), encoded by Hsd17b4 or Ehhadh.
- NAD+ + (3R,15Z)-3-hydroxytetracosenoyl-CoA(4-) → H+ + NADH + 3-oxo-docosa-7,10,13,16-all-cis-tetraenoyl-coa in the peroxisome. 3-hydroxyacyl-CoA dehydrogenase (n-9,C24:1), encoded by Hsd17b4 or Ehhadh.
- CoA + 3-oxo-docosa-7,10,13,16-all-cis-tetraenoyl-coa → acetyl-coa + Docosenoyl-CoA in the peroxisome. acetyl-CoA C-acyltransferase (n-9,C24:1), encoded by LOC100754813 or LOC100753943.
- o2 + Docosenoyl-CoA → hydrogen peroxide + trans,cis-2,13-docosadienoyl-coa in the peroxisome. acyl-CoA oxidase (n-9,C22:1), encoded by Acox1.
- h2o + trans,cis-2,13-docosadienoyl-coa ⇌ 3(s)-hydroxy-13cis-docosenoyl-coa in the peroxisome. 3-hydroxyacyl-CoA dehydratase (n-9,C22:1), encoded by Hsd17b4 or Ehhadh.
- NAD+ + 3(s)-hydroxy-13cis-docosenoyl-coa → H+ + NADH + 3-oxo-13cis-docosenoyl-coa in the peroxisome. 3-hydroxyacyl-CoA dehydrogenase (n-9,C22:1), encoded by Hsd17b4 or Ehhadh.
- CoA + 3-oxo-13cis-docosenoyl-coa → acetyl-coa + 11z-eicosenoyl coenzyme a in the peroxisome. Acetyl Coenzyme A C-Acyltransferase, encoded by LOC100754813.
- o2 + 11z-eicosenoyl coenzyme a → hydrogen peroxide + trans,cis-2,11-eicosadienoyl-coa in the peroxisome. Acyl Coenzyme A Oxidase, encoded by Acox3 or Acox1.
- h2o + trans,cis-2,11-eicosadienoyl-coa ⇌ 3(s)-hydroxy-11-cis-eicosenoyl-coa in the peroxisome. 3-hydroxyacyl-CoA dehydratase (n-9,C20:1), encoded by Hsd17b4 or Ehhadh.
- NAD+ + 3(s)-hydroxy-11-cis-eicosenoyl-coa → H+ + NADH + (11Z)-3-oxoicosa-11-enoyl-CoA in the peroxisome. 3-hydroxyacyl-CoA dehydrogenase (n-9,C20:1), encoded by Hsd17b4 or Ehhadh.
- CoA + (11Z)-3-oxoicosa-11-enoyl-CoA → acetyl-coa + 9-octadecenoyl coenzyme a in the peroxisome. acetyl-CoA C-acyltransferase (n-9,C20:1), encoded by LOC100754813 or LOC100753943.
- h2o + 9-octadecenoyl coenzyme a → H+ + CoA + octadecenoate (n-c18:1); cis-9-octadecenoate in the peroxisome. peroxisomal acyl-CoA thioesterase (C18:1), encoded by Them5 or LOC100773433.
- CoA + atp c10h12n5o13p3 + octadecenoate (n-c18:1); cis-9-octadecenoate → diphosphate + amp c10h12n5o7p + 9-octadecenoyl coenzyme a in the peroxisome. fatty-acid--CoA ligase (n-C18:1), encoded by Acsl1 or Acsl3 or Acsl4 or Acsl5 or Acsl6 or Acsbg1 or Acsbg2 or LOC100773414.
- o2 + 13z-eicosenoyl coenzyme a → hydrogen peroxide + trans,cis-2,13-eicosadienoyl coenzyme a in the peroxisome. Acyl Coenzyme A Oxidase, encoded by Acox3 or Acox1.
- h2o + trans,cis-2,13-eicosadienoyl coenzyme a → 3(s)-hydroxy-13-cis-eicosenoyl coenzyme a in the peroxisome. Enoyl Coenzyme A Hydratase, encoded by Ehhadh.
- NAD+ + 3(s)-hydroxy-13-cis-eicosenoyl coenzyme a → H+ + NADH + (13Z)-3-oxoicosenoyl-CoA(4-) in the peroxisome. 3-Hydroxyacyl Coenzyme A Dehydrogenase, encoded by Hsd17b4 or Ehhadh.
- CoA + (13Z)-3-oxoicosenoyl-CoA(4-) → acetyl-coa + cis-vaccenoyl CoA in the peroxisome. Acetyl Coenzyme A C-Acyltransferase, encoded by LOC100754813.
- 6 h2o + 6 CoA + 6 NAD+ + 5 FAD + 9e-tetradecenoyl coenzyme a → 7 acetyl-coa + 6 H+ + 6 NADH + 5 FADH2 in the mitochondrion. Enoyl Coenzyme A Hydratase, encoded by Hsd17b10 or Acadvl or Acadl or Acadm or Echs1 or Hadhb or Acaa2 or Acad9.
- 8 h2o + 8 CoA + 8 NAD+ + 7 FAD + 13z-octadecenoyl coenzyme a → 9 acetyl-coa + 8 H+ + 8 NADH + 7 FADH2 in the mitochondrion. Enoyl Coenzyme A Hydratase, encoded by Hsd17b10 or Acadvl or Acadl or Acadm or Echs1 or Hadhb or Acaa2 or Acad9.
- 8 h2o + 8 CoA + 8 NAD+ + 7 FAD + 9e-octadecenoic acid → 9 acetyl-coa + 8 H+ + 8 NADH + 7 FADH2 in the mitochondrion. Enoyl Coenzyme A Hydratase, encoded by Hsd17b10 or Acadvl or Acadl or Acadm or Echs1 or Hadhb or Acaa2 or Acad9.
- 8 h2o + 8 CoA + 8 NAD+ + 7 FAD + (7Z)-octadecenoyl-CoA → 9 acetyl-coa + 8 H+ + 8 NADH + 7 FADH2 in the mitochondrion. Enoyl Coenzyme A Hydratase, encoded by Hsd17b10 or Acadvl or Acadl or Acadm or Echs1 or Hadhb or Acaa2 or Acad9.